Model Exported from COBRA Toolbox (emilpaulitz/PCM): glycerophospholipid metabolism
Organism: an organism or community that the file does not name
4 reactions.

1. phospholipase D, EC 3.1.4.4
   H2O, water [cytosol] + [GP0101] PC(16:0/18:2(9Z,12Z)) [outerChloroplastEnvelopeMembrane] -> Choline [cytosol] + H+, proton [cytosol] + [GP1001] PA(16:0/18:2(9Z,12Z)), eukaryotic [outerChloroplastEnvelopeMembrane]
   KEGG R01310; MetaNetX MNXR192015

2. phospholipase D, EC 3.1.4.4
   H2O, water [cytosol] + [GP0101] PC(18:2(9Z,12Z)/18:2(9Z,12Z)) [outerChloroplastEnvelopeMembrane] -> Choline [cytosol] + H+, proton [cytosol] + [GP1001] PA(18:2(9Z,12Z)/18:2(9Z,12Z)) [outerChloroplastEnvelopeMembrane]
   KEGG R01310; MetaNetX MNXR192015

3. sn-Glycerol-3-phosphate:NAD+ 2-oxidoreductase, EC 1.1.1.8
   Nicotinamide adenine dinucleotide - reduced + H+, proton + glycerone phosphate -> Nicotinamide adenine dinucleotide + sn-Glycerol 3-phosphate  (chloroplast)
   Rhea 11092, 11093; KEGG R00842; MetaNetX MNXR99876

4. sn-glycerol-3-phosphate:NADP+ 2-oxidoreductase, EC 1.1.1.94
   Nicotinamide adenine dinucleotide phosphate + sn-Glycerol 3-phosphate -> Nicotinamide adenine dinucleotide phosphate - reduced + H+, proton + glycerone phosphate  (chloroplast)
   Rhea 11096, 11097; KEGG R00844; MetaNetX MNXR99877
   Note: Evidence and GPR from Uniprot or BRENDA